# Microbial metabolism in diverse environments - Paenibacillus peoriae (part 1 of 2)
KEGG pathway ppeo01120
Organism: Paenibacillus peoriae (Prokaryotes > Bacteria > Bacilli > Paenibacillus)
The steps and any description are KEGG's general ones. This genome's genes are matched to them by orthology.
Class: Pathway map

[Pentose phosphate pathway (Pentose phosphate cycle) (module M00004, complete in this genome)]
1) beta-D-Glucose 6-phosphate <=> D-Glucono-1,5-lactone 6-phosphate. beta-D-Glucose 6-phosphate + NADP+ <=> D-Glucono-1,5-lactone 6-phosphate + NADPH + H+ (R02736, EC 1.1.1.363, 1.1.1.49). Catalysed by glucose-6-phosphate 1-dehydrogenase: ABE82_10830, ABE82_20850. Alternatively: beta-D-Glucose 6-phosphate + NAD+ <=> D-Glucono-1,5-lactone 6-phosphate + NADH + H+ (R10907, EC 1.1.1.363). Catalysed by glucose-6-phosphate 1-dehydrogenase: ABE82_10830, ABE82_20850.
2) D-Glucono-1,5-lactone 6-phosphate <=> 6-Phospho-D-gluconate. D-Glucono-1,5-lactone 6-phosphate + H2O <=> 6-Phospho-D-gluconate (R02035, EC 3.1.1.31). Catalysed by 6-phosphogluconolactonase: ABE82_02380, ABE82_10855.
3) 6-Phospho-D-gluconate <=> D-Ribulose 5-phosphate. 6-Phospho-D-gluconate + NADP+ <=> D-Ribulose 5-phosphate + CO2 + NADPH + H+ (R01528, EC 1.1.1.44). Catalysed by 6-phosphogluconate dehydrogenase: ABE82_10835, ABE82_16080, ABE82_25410. Alternatively: 6-Phospho-D-gluconate + NAD+ <=> D-Ribulose 5-phosphate + CO2 + NADH + H+ (R10221, EC 1.1.1.343). Catalysed by 6-phosphogluconate dehydrogenase: ABE82_10835, ABE82_16080, ABE82_25410.
4) D-Ribulose 5-phosphate <=> D-Xylulose 5-phosphate (R01529, EC 5.1.3.1). Catalysed by ribulose-phosphate 3-epimerase: ABE82_03180, ABE82_13090, ABE82_15820.
5) From the product of step 3: D-Ribulose 5-phosphate <=> D-Ribose 5-phosphate. D-Ribose 5-phosphate <=> D-Ribulose 5-phosphate (R01056, EC 5.3.1.6). Catalysed by ribose 5-phosphate isomerase A: ABE82_09635; ribose 5-phosphate isomerase B: ABE82_03185.
6) D-Ribose 5-phosphate + D-Xylulose 5-phosphate <=> Sedoheptulose 7-phosphate + D-Glyceraldehyde 3-phosphate. Sedoheptulose 7-phosphate + D-Glyceraldehyde 3-phosphate <=> D-Ribose 5-phosphate + D-Xylulose 5-phosphate (R01641, EC 2.2.1.1). Catalysed by transketolase: ABE82_06680, ABE82_16300, ABE82_16305.
7) Sedoheptulose 7-phosphate + D-Glyceraldehyde 3-phosphate <=> D-Erythrose 4-phosphate + D-Fructose 6-phosphate (R08575, EC 2.2.1.2). Catalysed by transaldolase: ABE82_09600.
8) D-Erythrose 4-phosphate + D-Xylulose 5-phosphate <=> D-Fructose 6-phosphate + D-Glyceraldehyde 3-phosphate. D-Fructose 6-phosphate + D-Glyceraldehyde 3-phosphate <=> D-Erythrose 4-phosphate + D-Xylulose 5-phosphate (R01067, EC 2.2.1.1). Catalysed by transketolase: ABE82_06680, ABE82_16300, ABE82_16305.
9) D-Fructose 6-phosphate <=> alpha-D-Glucose 6-phosphate. alpha-D-Glucose 6-phosphate <=> D-Fructose 6-phosphate (R13199, EC 5.3.1.9). Catalysed by glucose-6-phosphate isomerase: ABE82_06695.
10) alpha-D-Glucose 6-phosphate <=> beta-D-Glucose 6-phosphate (R02739, EC 5.3.1.9). Catalysed by glucose-6-phosphate isomerase: ABE82_06695.

[Galacturonate degradation, bacteria, galacturonate => pyruvate + glyceraldehyde-3P (module M00631, complete in this genome)]
1) D-Galacturonate <=> D-Tagaturonate (R01983, EC 5.3.1.12). Catalysed by glucuronate isomerase: ABE82_10910.
2) D-Tagaturonate <=> D-Altronate. D-Altronate + NAD+ <=> D-Tagaturonate + NADH + H+ (R02555, EC 1.1.1.58). Catalysed by tagaturonate reductase: ABE82_10930.
3) D-Altronate <=> 2-Dehydro-3-deoxy-D-gluconate. D-Altronate <=> 2-Dehydro-3-deoxy-D-gluconate + H2O (R01540, EC 4.2.1.7). Catalysed by altronate hydrolase: ABE82_10935.
4) 2-Dehydro-3-deoxy-D-gluconate <=> 2-Dehydro-3-deoxy-6-phospho-D-gluconate. ATP + 2-Dehydro-3-deoxy-D-gluconate <=> ADP + 2-Dehydro-3-deoxy-6-phospho-D-gluconate (R01541, EC 2.7.1.45). Catalysed by 2-dehydro-3-deoxygluconokinase: ABE82_24315.
5) 2-Dehydro-3-deoxy-6-phospho-D-gluconate <=> Pyruvate + D-Glyceraldehyde 3-phosphate. 2-Dehydro-3-deoxy-6-phospho-D-gluconate <=> D-Glyceraldehyde 3-phosphate + Pyruvate (R05605, EC 4.1.2.14). Catalysed by 2-dehydro-3-deoxyphosphogluconate aldolase / (4S)-4-hydroxy-2-oxoglutarate aldolase: ABE82_24305.

[Formaldehyde assimilation, ribulose monophosphate pathway (module M00345, complete in this genome)]
1) D-Ribulose 5-phosphate + Formaldehyde <=> D-arabino-Hex-3-ulose 6-phosphate (R05338, EC 4.1.2.43). Catalysed by 3-hexulose-6-phosphate synthase: ABE82_24515.
2) D-arabino-Hex-3-ulose 6-phosphate <=> D-Fructose 6-phosphate (R05339, EC 5.3.1.27). Catalysed by 6-phospho-3-hexuloisomerase: ABE82_13080, ABE82_24520.
3) D-Fructose 6-phosphate <=> D-Fructose 1,6-bisphosphate. ATP + D-Fructose 6-phosphate <=> ADP + D-Fructose 1,6-bisphosphate (R00756, EC 2.7.1.11). Catalysed by 6-phosphofructokinase 1: ABE82_09045.
4) D-Fructose 1,6-bisphosphate <=> D-Glyceraldehyde 3-phosphate. D-Fructose 1,6-bisphosphate <=> Glycerone phosphate + D-Glyceraldehyde 3-phosphate (R01068, EC 4.1.2.13). Catalysed by fructose-bisphosphate aldolase, class II: ABE82_00705.

[Assimilatory nitrate reduction, nitrate => ammonia (module M00531, complete in this genome)]
1) Nitrate <=> Nitrite. Nitrite + Acceptor + H2O <=> Nitrate + Reduced acceptor (R00798, EC 1.7.99.-). Catalysed by nitrate reductase / nitrite oxidoreductase, alpha subunit: narZ (ABE82_18035); nitrate reductase / nitrite oxidoreductase, beta subunit: narH (ABE82_18030); assimilatory nitrate reductase catalytic subunit: ABE82_16160; nitrate reductase gamma subunit: ABE82_18020.
2) Nitrite <=> Ammonia. Ammonia + 2 H2O + 6 Oxidized ferredoxin <=> Nitrite + 6 Reduced ferredoxin + 6 H+ (R00790, EC 1.7.7.1). Catalysed by ferredoxin-nitrite reductase: ABE82_22880. Alternatively: Ammonia + 3 NAD+ + 2 H2O <=> Nitrite + 3 NADH + 3 H+ (R00787, EC 1.7.1.4). Catalysed by nitrite reductase [NAD(P)H] small subunit: ABE82_03210, ABE82_16140; nitrite reductase [NAD(P)H] large subunit: ABE82_03205, ABE82_16145, ABE82_16165. Alternatively: Ammonia + 3 NADP+ + 2 H2O <=> Nitrite + 3 NADPH + 3 H+ (R00789, EC 1.7.1.4). Catalysed by nitrite reductase [NAD(P)H] small subunit: ABE82_03210, ABE82_16140; nitrite reductase [NAD(P)H] large subunit: ABE82_03205, ABE82_16145, ABE82_16165.

[Phosphate acetyltransferase-acetate kinase pathway, acetyl-CoA => acetate (module M00579, complete in this genome)]
1) Acetyl-CoA <=> Acetyl phosphate. Acetyl-CoA + Orthophosphate <=> CoA + Acetyl phosphate (R00230, EC 2.3.1.8). Catalysed by putative phosphotransacetylase: ABE82_10550.
2) Acetyl phosphate <=> Acetate. ATP + Acetate <=> ADP + Acetyl phosphate (R00315, EC 2.7.2.1). Catalysed by acetate kinase: ABE82_14815.

[CAM (Crassulacean acid metabolism), dark (module M00168, complete in this genome)]
1) Phosphoenolpyruvate + CO2 <=> Oxaloacetate. Orthophosphate + Oxaloacetate <=> H2O + Phosphoenolpyruvate + CO2 (R00345, EC 4.1.1.31). Catalysed by phosphoenolpyruvate carboxylase: ABE82_22250.
2) Oxaloacetate <=> (S)-Malate. (S)-Malate + NAD+ <=> Oxaloacetate + NADH + H+ (R00342, EC 1.1.1.37). Catalysed by malate dehydrogenase: ABE82_08450.

[Reductive pentose phosphate cycle (Calvin cycle) (module M00165, partly present)]
1) CO2 + D-Ribulose 1,5-bisphosphate <=> 3-Phospho-D-glycerate. Reaction R00024. No gene is listed for this step.
2) 3-Phospho-D-glycerate <=> 3-Phospho-D-glyceroyl phosphate. ATP + 3-Phospho-D-glycerate <=> ADP + 3-Phospho-D-glyceroyl phosphate (R01512, EC 2.7.2.3). Catalysed by phosphoglycerate kinase: pgk (ABE82_00965).
3) 3-Phospho-D-glyceroyl phosphate <=> D-Glyceraldehyde 3-phosphate. D-Glyceraldehyde 3-phosphate + Orthophosphate + NAD+ <=> 3-Phospho-D-glyceroyl phosphate + NADH + H+ (R01061, EC 1.2.1.12). Catalysed by glyceraldehyde 3-phosphate dehydrogenase (phosphorylating): ABE82_00960.
4) D-Glyceraldehyde 3-phosphate <=> Glycerone phosphate (R01015, EC 5.3.1.1). Catalysed by triosephosphate isomerase (TIM): tpiA (ABE82_00970).
5) D-Glyceraldehyde 3-phosphate + Glycerone phosphate <=> D-Fructose 1,6-bisphosphate. Reaction R01068 (ABE82_00705), as in step 4 of module M00345.
6) D-Fructose 1,6-bisphosphate <=> D-Fructose 6-phosphate. D-Fructose 1,6-bisphosphate + H2O <=> D-Fructose 6-phosphate + Orthophosphate (R00762, EC 3.1.3.11). Catalysed by fructose-1,6-bisphosphatase II: glpX (ABE82_11550).
7) D-Fructose 6-phosphate + D-Glyceraldehyde 3-phosphate <=> D-Erythrose 4-phosphate + D-Xylulose 5-phosphate. Reaction R01067 (ABE82_06680, ABE82_16300, ABE82_16305), as in step 8 of module M00004.
8) D-Erythrose 4-phosphate + Glycerone phosphate <=> Sedoheptulose 1,7-bisphosphate. Sedoheptulose 1,7-bisphosphate <=> Glycerone phosphate + D-Erythrose 4-phosphate (R01829, EC 4.1.2.13). Catalysed by fructose-bisphosphate aldolase, class II: ABE82_00705.
9) From the product of step 7: D-Erythrose 4-phosphate + D-Fructose 6-phosphate <=> Sedoheptulose 7-phosphate + D-Glyceraldehyde 3-phosphate. Reaction R08575 (ABE82_09600), as in step 7 of module M00004.
10) From the product of step 8: Sedoheptulose 1,7-bisphosphate <=> Sedoheptulose 7-phosphate. Reaction R01845. No gene is listed for this step.
11) Sedoheptulose 7-phosphate + D-Glyceraldehyde 3-phosphate <=> D-Ribose 5-phosphate + D-Xylulose 5-phosphate. Reaction R01641 (ABE82_06680, ABE82_16300, ABE82_16305), as in step 6 of module M00004.
12) D-Ribose 5-phosphate <=> D-Ribulose 5-phosphate. Reaction R01056 (ABE82_09635, ABE82_03185), as in step 5 of module M00004.
13) From the product of step 11: D-Xylulose 5-phosphate <=> D-Ribulose 5-phosphate. Reaction R01529 (ABE82_03180, ABE82_13090, ABE82_15820), as in step 4 of module M00004.
14) D-Ribulose 5-phosphate <=> D-Ribulose 1,5-bisphosphate. Reaction R01523. No gene is listed for this step.

[Reductive citrate cycle (Arnon-Buchanan cycle) (module M00173, partly present)]
1) Acetyl-CoA <=> Pyruvate. 2 Reduced ferredoxin + Acetyl-CoA + CO2 + 2 H+ <=> 2 Oxidized ferredoxin + Pyruvate + CoA (R01196, EC 1.2.7.1). Catalysed by pyruvate ferredoxin oxidoreductase alpha subunit: ABE82_15275; pyruvate ferredoxin oxidoreductase gamma subunit: ABE82_15280.
2) Pyruvate <=> Phosphoenolpyruvate. ATP + Pyruvate + Orthophosphate <=> AMP + Phosphoenolpyruvate + Diphosphate (R00206, EC 2.7.9.1). Catalysed by pyruvate, orthophosphate dikinase: ABE82_01410.
3) Phosphoenolpyruvate <=> Oxaloacetate. Reaction R00345 (ABE82_22250), as in step 1 of module M00168.
4) Oxaloacetate <=> (S)-Malate. Reaction R00342 (ABE82_08450), as in step 2 of module M00168.
5) (S)-Malate <=> Fumarate. (S)-Malate <=> Fumarate + H2O (R01082, EC 4.2.1.2). Catalysed by fumarate hydratase, class II: ABE82_13485.
6) Fumarate <=> Succinate. Quinone + Succinate <=> Hydroquinone + Fumarate (R02164, EC 1.3.5.1). Catalysed by succinate dehydrogenase flavoprotein subunit: sdhA (ABE82_20370); succinate dehydrogenase iron-sulfur subunit: sdhB (ABE82_20365); succinate dehydrogenase cytochrome b subunit: ABE82_20375.
7) Succinate <=> Succinyl-CoA. ATP + Succinate + CoA <=> ADP + Orthophosphate + Succinyl-CoA (R00405, EC 6.2.1.5). Catalysed by succinyl-CoA synthetase alpha subunit: ABE82_10085; succinyl-CoA synthetase beta subunit: sucC (ABE82_10080).
8) Succinyl-CoA <=> 2-Oxoglutarate. Reaction R01197. No gene is listed for this step.
9) 2-Oxoglutarate <=> Isocitrate. Isocitrate + NADP+ <=> 2-Oxoglutarate + CO2 + NADPH + H+ (R00267, EC 1.1.1.42). Catalysed by isocitrate dehydrogenase: ABE82_08445.
10) Isocitrate <=> cis-Aconitate. Isocitrate <=> cis-Aconitate + H2O (R01900, EC 4.2.1.3). Catalysed by aconitate hydratase: ABE82_03720.
11) cis-Aconitate <=> Citrate. Citrate <=> cis-Aconitate + H2O (R01325, EC 4.2.1.3). Catalysed by aconitate hydratase: ABE82_03720.
12) Citrate <=> (3S)-Citryl-CoA. Reaction R01322. No gene is listed for this step.
13) (3S)-Citryl-CoA <=> Oxaloacetate + Acetyl-CoA. Reaction R00354. No gene is listed for this step.

[Ectoine biosynthesis, aspartate => ectoine (module M00033, partly present)]
1) L-Aspartate <=> 4-Phospho-L-aspartate. ATP + L-Aspartate <=> ADP + 4-Phospho-L-aspartate (R00480, EC 2.7.2.4). Catalysed by aspartate kinase: ABE82_10435, ABE82_15565.
2) 4-Phospho-L-aspartate <=> L-Aspartate 4-semialdehyde. L-Aspartate 4-semialdehyde + Orthophosphate + NADP+ <=> 4-Phospho-L-aspartate + NADPH + H+ (R02291, EC 1.2.1.11). Catalysed by aspartate-semialdehyde dehydrogenase: ABE82_10430.
3) L-Aspartate 4-semialdehyde <=> L-2,4-Diaminobutanoate. L-Glutamate + L-Aspartate 4-semialdehyde <=> 2-Oxoglutarate + L-2,4-Diaminobutanoate (R06977, EC 2.6.1.76). Catalysed by diaminobutyrate-2-oxoglutarate transaminase: ABE82_12055, ABE82_12965.
4) L-2,4-Diaminobutanoate <=> N(gamma)-Acetyldiaminobutyrate. Reaction R06978. No gene is listed for this step.
5) N(gamma)-Acetyldiaminobutyrate <=> Ectoine. Reaction R06979. No gene is listed for this step.

[Assimilatory sulfate reduction, sulfate => H2S (module M00176, partly present)]
1) Sulfate <=> Adenylyl sulfate. ATP + Sulfate <=> Diphosphate + Adenylyl sulfate (R00529, EC 2.7.7.4). Catalysed by sulfate adenylyltransferase: sat (ABE82_22370).
2) Adenylyl sulfate <=> 3'-Phosphoadenylyl sulfate. ATP + Adenylyl sulfate <=> ADP + 3'-Phosphoadenylyl sulfate (R00509, EC 2.7.1.25). Catalysed by adenylylsulfate kinase: ABE82_13420.
3) 3'-Phosphoadenylyl sulfate <=> Sulfite. Thioredoxin + 3'-Phosphoadenylyl sulfate <=> Thioredoxin disulfide + Sulfite + Adenosine 3',5'-bisphosphate (R02021, EC 1.8.4.8). Catalysed by phosphoadenosine phosphosulfate reductase: ABE82_22375.
4) Sulfite <=> Hydrogen sulfide. Reaction R00858 or R00859. No gene is listed for this step.

[Further reactions]
* Acetyl-CoA <=> Malonyl-CoA. ATP + Acetyl-CoA + HCO3- <=> ADP + Orthophosphate + Malonyl-CoA (R00742, EC 6.4.1.2). Catalysed by acetyl-CoA carboxylase, biotin carboxylase subunit: ABE82_15515; acetyl-CoA carboxylase carboxyl transferase subunit alpha: ABE82_08385; acetyl-CoA carboxylase carboxyl transferase subunit beta: ABE82_08380; acetyl-CoA carboxylase biotin carboxyl carrier protein: ABE82_15520.
* Propenoyl-CoA <=> Propanoyl-CoA. Propanoyl-CoA + NADP+ <=> Propenoyl-CoA + NADPH + H+ (R00919, EC 1.3.1.-). Catalysed by acrylyl-CoA reductase (NADPH): ABE82_24330.
* Acetoacetyl-CoA <=> Acetyl-CoA. 2 Acetyl-CoA <=> CoA + Acetoacetyl-CoA (R00238, EC 2.3.1.9). Catalysed by acetyl-CoA C-acetyltransferase: ABE82_06175.
* Catechol <=> 2-Hydroxymuconate semialdehyde. Catechol + Oxygen <=> 2-Hydroxymuconate semialdehyde (R00816, EC 1.13.11.2). Catalysed by catechol 2,3-dioxygenase: ABE82_13455.
* 2-Hydroxymuconate <=> gamma-Oxalocrotonate (R03966, EC 5.3.2.6). Catalysed by 4-oxalocrotonate tautomerase: ABE82_18250.
* Acetaldehyde <=> Acetyl-CoA. Acetaldehyde + CoA + NAD+ <=> Acetyl-CoA + NADH + H+ (R00228, EC 1.2.1.10). Catalysed by acetaldehyde dehydrogenase / alcohol dehydrogenase: ABE82_15655.
* 4-Methylcatechol <=> 2-Hydroxy-5-methyl-cis,cis-muconic semialdehyde. 4-Methylcatechol + Oxygen <=> 2-Hydroxy-5-methyl-cis,cis-muconic semialdehyde (R05295, EC 1.13.11.2). Catalysed by catechol 2,3-dioxygenase: ABE82_13455.
* 2-Hydroxy-5-methyl-cis,cis-muconate <=> 2-Oxo-5-methyl-cis-muconate (R05389, EC 5.3.2.6). Catalysed by 4-oxalocrotonate tautomerase: ABE82_18250.
* Oxaloacetate + Acetyl-CoA <=> Citrate. Citrate + CoA <=> Acetyl-CoA + H2O + Oxaloacetate (R00351, EC 2.3.3.1). Catalysed by citrate synthase: ABE82_08440.
* Isocitrate <=> Oxalosuccinate. Isocitrate + NADP+ <=> Oxalosuccinate + NADPH + H+ (R01899, EC 1.1.1.42). Catalysed by isocitrate dehydrogenase: ABE82_08445.
* Oxalosuccinate <=> 2-Oxoglutarate. Oxalosuccinate <=> 2-Oxoglutarate + CO2 (R00268, EC 1.1.1.42). Catalysed by isocitrate dehydrogenase: ABE82_08445.
* 2-Oxoglutarate <=> L-Glutamate. L-Glutamate + NADP+ + H2O <=> 2-Oxoglutarate + Ammonia + NADPH + H+ (R00248, EC 1.4.1.13, 1.4.1.4). Catalysed by glutamate dehydrogenase (NADP+): ABE82_18260; glutamate synthase (NADPH) large chain: ABE82_05885; glutamate synthase (NADPH) small chain: ABE82_13980.
* Glycine <=> L-Serine. 5,10-Methylenetetrahydrofolate + Glycine + H2O <=> Tetrahydrofolate + L-Serine (R00945, EC 2.1.2.1). Catalysed by glycine hydroxymethyltransferase: ABE82_23465.
* D-Glycerate <=> 2-Phospho-D-glycerate. D-Glycerate + ATP <=> 2-Phospho-D-glycerate + ADP (R08572, EC 2.7.1.165). Catalysed by glycerate 2-kinase: ABE82_25385.
* 2-Phospho-D-glycerate <=> Phosphoenolpyruvate. 2-Phospho-D-glycerate <=> Phosphoenolpyruvate + H2O (R00658, EC 4.2.1.11). Catalysed by enolase 1/2/3: eno (ABE82_00980).
* (3S)-3-Hydroxyadipyl-CoA <=> 3-Oxoadipyl-CoA. (3S)-3-Hydroxyadipyl-CoA + NAD+ <=> 3-Oxoadipyl-CoA + NADH + H+ (R06941, EC 1.1.1.157). Catalysed by 3-hydroxybutyryl-CoA dehydrogenase: ABE82_14820.
* Acetate <=> Acetyl-CoA. ATP + Acetate + CoA <=> AMP + Diphosphate + Acetyl-CoA (R00235, EC 6.2.1.1). Catalysed by acetyl-CoA synthetase: ABE82_12120, ABE82_16020.
* CO2 <=> Formate. CO2 + Hydrogen <=> Formate (R12754, EC 1.17.98.5). Catalysed by formate dehydrogenase (hydrogenase) / hydrogen-dependent carbon dioxide reductase: ABE82_14640; iron hydrogenase HydA2: ABE82_14650.
* Formate + Tetrahydrofolate <=> 10-Formyltetrahydrofolate. Tetrahydrofolate + Formate + ATP <=> ADP + Orthophosphate + 10-Formyltetrahydrofolate (R00943, EC 6.3.4.3). Catalysed by formate--tetrahydrofolate ligase: ABE82_06410.
* 10-Formyltetrahydrofolate <=> 5,10-Methenyltetrahydrofolate. 5,10-Methenyltetrahydrofolate + H2O <=> 10-Formyltetrahydrofolate + H+ (R01655, EC 3.5.4.9). Catalysed by methylenetetrahydrofolate dehydrogenase (NADP+) / methenyltetrahydrofolate cyclohydrolase: ABE82_04360, ABE82_15490.
* 5,10-Methenyltetrahydrofolate <=> 5,10-Methylenetetrahydrofolate. 5,10-Methylenetetrahydrofolate + NADP+ <=> 5,10-Methenyltetrahydrofolate + NADPH (R01220, EC 1.5.1.5). Catalysed by methylenetetrahydrofolate dehydrogenase (NADP+) / methenyltetrahydrofolate cyclohydrolase: ABE82_04360, ABE82_15490.
* 5,10-Methylenetetrahydrofolate <=> 5-Methyltetrahydrofolate. 5-Methyltetrahydrofolate + NAD+ <=> 5,10-Methylenetetrahydrofolate + NADH + H+ (R07168, EC 1.5.1.54). Catalysed by methionine synthase / methylenetetrahydrofolate reductase (NADH): ABE82_15890.
* (2R)-3-Sulfolactate <=> 3-Sulfopyruvate. (2R)-3-Sulfolactate + NAD+ <=> 3-Sulfopyruvate + NADH + H+ (R07136, EC 1.1.1.37). Catalysed by malate dehydrogenase: ABE82_08450.
* Ascorbate <=> L-Ascorbate 6-phosphate. Protein N(pi)-phospho-L-histidine + Ascorbate <=> Protein histidine + L-Ascorbate 6-phosphate (R07671, EC 2.7.1.194). Catalysed by ascorbate PTS system EIIC component: ABE82_18405.
* L-Xylulose 5-phosphate <=> L-Ribulose 5-phosphate. L-Ribulose 5-phosphate <=> L-Xylulose 5-phosphate (R03244, EC 5.1.3.22). Catalysed by L-ribulose-5-phosphate 3-epimerase: ABE82_12080.
* L-Ribulose 5-phosphate <=> D-Xylulose 5-phosphate (R05850, EC 5.1.3.4). Catalysed by L-ribulose-5-phosphate 4-epimerase: araD (ABE82_25520).
* Glycerone <=> Glycerone phosphate. ATP + Glycerone <=> ADP + Glycerone phosphate (R01011, EC 2.7.1.29). Catalysed by triose/dihydroxyacetone kinase / FAD-AMP lyase (cyclizing): ABE82_18625.
* Nitrate <=> Nitrite. Nitrate + Hydroquinone <=> Nitrite + Quinone + H2O (R09497, EC 1.7.5.1). Catalysed by nitrate reductase / nitrite oxidoreductase, alpha subunit: narZ; nitrate reductase / nitrite oxidoreductase, beta subunit: narH; nitrate reductase gamma subunit: ABE82_18020.
* Thiosulfate <=> Tetrathionate. 2 Thiosulfate + Decylubiquinone <=> Tetrathionate + Decylubiquinol (R07177, EC 1.8.5.2). Catalysed by thiosulfate dehydrogenase (quinone) large subunit: ABE82_04145.
* (S)-Malate <=> Oxaloacetate. (S)-Malate + Quinone <=> Oxaloacetate + Hydroquinone (R00361, EC 1.1.5.4). Catalysed by malate dehydrogenase (quinone): ABE82_25505.
* Acetaldehyde <=> Acetate. Acetaldehyde + NAD+ + H2O <=> Acetate + NADH + H+ (R00710, EC 1.2.1.3). Catalysed by aldehyde dehydrogenase (NAD+): ABE82_00400.
* Acetylene <=> Ethylene. Acetylene + Reduced ferredoxin + 2 H+ + ATP + H2O <=> Ethylene + Oxidized ferredoxin + ADP + Orthophosphate (R05496, EC 1.18.6.1). Catalysed by nitrogenase molybdenum-iron protein alpha chain: ABE82_05135; nitrogenase iron protein NifH: nifH (ABE82_05130); nitrogenase molybdenum-iron protein beta chain: ABE82_05140.
* Pyruvate <=> Phosphoenolpyruvate. ATP + Pyruvate <=> ADP + Phosphoenolpyruvate (R00200, EC 2.7.1.40). Catalysed by pyruvate kinase: ABE82_01485, ABE82_08390.
* Phosphoenolpyruvate <=> 3-Phosphonopyruvate (R00661, EC 5.4.2.9). Catalysed by phosphoenolpyruvate phosphomutase: ABE82_25180.
* 3-Phosphonopyruvate <=> Phosphonoacetaldehyde. 3-Phosphonopyruvate <=> Phosphonoacetaldehyde + CO2 (R04053, EC 4.1.1.82). Catalysed by phosphonopyruvate decarboxylase: ABE82_25175.
* Phosphonoacetaldehyde <=> Acetaldehyde. Phosphonoacetaldehyde + H2O <=> Acetaldehyde + Orthophosphate (R00747, EC 3.11.1.1). Catalysed by phosphonoacetaldehyde hydrolase: ABE82_02410.
* Pyruvate <=> Acetyl-CoA. Pyruvate + CoA + NAD+ <=> Acetyl-CoA + CO2 + NADH + H+ (R00209, EC 1.2.1.104). Catalysed by pyruvate dehydrogenase E1 component subunit alpha: ABE82_14010; pyruvate dehydrogenase E1 component subunit beta: ABE82_14005; dihydrolipoyl dehydrogenase: ABE82_08560, ABE82_13995, ABE82_15400; pyruvate dehydrogenase E2 component (dihydrolipoyllysine-residue acetyltransferase): ABE82_14000.
* Pyruvate <=> Acetyl-CoA. Acetyl-CoA + Formate <=> CoA + Pyruvate (R00212, EC 2.3.1.54). Catalysed by formate C-acetyltransferase: ABE82_15650.
* (S)-3-Hydroxybutanoyl-CoA <=> Acetoacetyl-CoA. (S)-3-Hydroxybutanoyl-CoA + NADP+ <=> Acetoacetyl-CoA + NADPH + H+ (R01976, EC 1.1.1.157). Catalysed by 3-hydroxybutyryl-CoA dehydrogenase: ABE82_14820.
